Chlorocyclohexane and chlorobenzene degradation in an organism or community that the file does not name
Subsystem of Nmeningitidis (ParkinsonLab/Architect), a genome-scale metabolic model of an organism or community that the file does not name. It holds 3 reactions.

1. rxn06711 (R04500)
   2-Chloro-2,5-dihydro-5-oxofuran-2-acetate; 5-Chloro-2,5-dihydro-2-oxofuran-5-acetate; 2-Chloro-5-oxo-2,5-dihydrofuran-2-acetate; (2R)-2-Chloro-2,5-dihydro-5-oxofuran-2-acetate; (+)-4-Chloromuconolactone <-> cis-4-Carboxymethylenebut-2-en-4-olide; 4-Carboxymethylenebut-2-en-4-olide + Hydrochloric acid; HCl; Hydrogen chloride; Hydrochloride  (cytosol)
   MetaNetX MNXR108928

2. rxn03779 (R05483)
   1,2,4-Trichlorobenzene; Trichlorobenzene A + Hydrochloric acid; HCl; Hydrogen chloride; Hydrochloride <-> 1,3,4,6-Tetrachloro-1,4-cyclohexadiene  (cytosol)
   Rhea 56616, 56617; MetaNetX MNXR109624

3. rxn03780 (R05484)
   2,4,5-Trichloro-2,5-cyclohexadiene-1-ol; 1-Hydroxyl-2,4,5-trichloro-2,5-cyclohexadiene <-> 2,5-Dichlorophenol; 2,5-DCP + Hydrochloric acid; HCl; Hydrogen chloride; Hydrochloride  (cytosol)
   MetaNetX MNXR109625